554.0 (lanl/friendlyNets): One carbon pool by folate
Organism: Pectobacterium carotovorum
8 reactions and 8 genes.
The model file names no subsystems; reactions are grouped by the subsystem or pathway that their identifiers have in BiGG, VMH, KEGG or MetaCyc, so a group may be only a fragment of its pathway.

- 5-Methyltetrahydrofolate + NADP ⇌ 5-10-Methylenetetrahydrofolate + NADPH + H+ in the cytosol. 5-methyltetrahydrofolate:NADP+ oxidoreductase (EC 1.5.1.20), encoded by WP_012772920.1.
- NADP + 5-10-Methylenetetrahydrofolate ⇌ 5-10-Methenyltetrahydrofolate + NADPH in the cytosol. 5,10-methylenetetrahydrofolate:NADP+ oxidoreductase (EC 1.5.1.5), encoded by WP_205947768.1.
- H2O + 5-10-Methenyltetrahydrofolate ⇌ H+ + 10-Formyltetrahydrofolate in the cytosol. 5,10-Methenyltetrahydrofolate 5-hydrolase(decyclizing) (EC 3.5.4.9), encoded by WP_205947768.1.
- N-Formyl-GAR + 2 H+ + Tetrahydrofolate ⇌ GAR + H2O + 5-10-Methenyltetrahydrofolate in the cytosol. rxn03005 (EC 2.1.2.2), encoded by WP_015839416.1.
- H2O + 5-10-Methenyltetrahydrofolate ⇌ H+ + 5-Formyltetrahydrofolate in the cytosol. S-Aminomethyldihydrolipoylprotein:(6S)-tetrahydrofolate aminomethyltransferase (ammonia-forming) (EC 2.1.2.10), encoded by WP_010280106.1 or WP_205947461.1.
- 5-Formyltetrahydrofolate + ATP → ADP + Phosphate + 5-10-Methenyltetrahydrofolate in the cytosol. 5-Formyltetrahydrofolate cyclo-ligase (ADP-forming) (EC 6.3.3.2), encoded by WP_194431528.1.
- NADP + Tetrahydrofolate ⇌ NADPH + H+ + Dihydrofolate in the cytosol. 5,6,7,8-Tetrahydrofolate:NADP+ oxidoreductase (EC 1.5.1.3), encoded by WP_205946600.1 or WP_015841772.1.
- Dihydrofolate + NADP ⇌ Folate + NADPH + H+ in the cytosol. Dihydrofolate:NADP+ oxidoreductase (EC 1.5.1.3), encoded by WP_205946600.1 or WP_015841772.1.

Genes: WP_012772920.1, WP_205947768.1, WP_194431528.1, WP_015839416.1, WP_010280106.1, WP_205947461.1, WP_205946600.1, WP_015841772.1